A KEGG organism pathway
Organism: Aeromonas hydrophila AH10 (Prokaryotes > Bacteria > other Gammaproteobacteria > Aeromonas)
Derived from the reference map by orthology, which does not show that the pathway is active here.

## Reactions
* L-Tryptophan => Indole. L-Tryptophan + H2O <=> Indole + Pyruvate + Ammonia (R00673, EC 4.1.99.1). Catalysed by tryptophanase: tnaA (VU14_12410).
* 3-Hydroxyanthranilate => Cinnavalininate. 2 3-Hydroxyanthranilate + 4 Oxygen <=> Cinnavalininate + 2 Superoxide + 2 Hydrogen peroxide + 2 H+ (R02670, EC 1.11.1.6). Catalysed by catalase: VU14_01685, VU14_10550.
* (Indol-3-yl)acetamide => Indole-3-acetate. (Indol-3-yl)acetamide + H2O <=> Indole-3-acetate + Ammonia (R03096, EC 3.5.1.4). Catalysed by amidase: VU14_18805.
* 2-Oxoadipate => Glutaryl-CoA. 2-Oxoadipate + CoA + NAD+ <=> Glutaryl-CoA + CO2 + NADH + H+ (R01933, EC 1.2.1.-). Catalysed by dihydrolipoyl dehydrogenase: VU14_02395; 2-oxoglutarate dehydrogenase E2 component (dihydrolipoamide succinyltransferase): VU14_12585.
* Glutaryl-CoA => Crotonoyl-CoA. Glutaryl-CoA + Electron-transferring flavoprotein <=> Crotonoyl-CoA + Reduced electron-transferring flavoprotein + CO2 (R02488, EC 1.3.8.6). Catalysed by glutaryl-CoA dehydrogenase: VU14_16440.
* Crotonoyl-CoA => (S)-3-Hydroxybutanoyl-CoA. (S)-3-Hydroxybutanoyl-CoA <=> Crotonoyl-CoA + H2O (R03026, EC 4.2.1.17). Catalysed by 3-hydroxyacyl-CoA dehydrogenase / enoyl-CoA hydratase / 3-hydroxybutyryl-CoA epimerase: fadJ (VU14_10170); 3-hydroxyacyl-CoA dehydrogenase / enoyl-CoA hydratase / 3-hydroxybutyryl-CoA epimerase / enoyl-CoA isomerase: fadB (VU14_21775).
* (S)-3-Hydroxybutanoyl-CoA => Acetoacetyl-CoA. (S)-3-Hydroxybutanoyl-CoA + NAD+ <=> Acetoacetyl-CoA + NADH + H+ (R01975, EC 1.1.1.35). Catalysed by 3-hydroxyacyl-CoA dehydrogenase / enoyl-CoA hydratase / 3-hydroxybutyryl-CoA epimerase: fadJ; 3-hydroxyacyl-CoA dehydrogenase / enoyl-CoA hydratase / 3-hydroxybutyryl-CoA epimerase / enoyl-CoA isomerase: fadB.
* Acetoacetyl-CoA => Acetyl-CoA. 2 Acetyl-CoA <=> CoA + Acetoacetyl-CoA (R00238, EC 2.3.1.9). Catalysed by acetyl-CoA C-acetyltransferase: VU14_10105.

This pathway is Tryptophan metabolism - Aeromonas hydrophila AH10.
KEGG pathway ahi00380
Class: Metabolism > Amino acid metabolism
